A KEGG organism pathway
Organism: Mycolicibacterium neoaurum VKM Ac-1815D (Prokaryotes > Bacteria > Actinomycetota > Mycolicibacterium)
The steps and any description are KEGG's general ones. This genome's genes are matched to them by orthology.

Reaction sequence 1:
(1) D-Fructose 6-phosphate => D-Glucosamine 6-phosphate. L-Glutamine + D-Fructose 6-phosphate <=> L-Glutamate + D-Glucosamine 6-phosphate (R00768, EC 2.6.1.16). Catalysed by glutamine---fructose-6-phosphate transaminase (isomerizing): D174_07325, D174_24445.
(2) D-Glucosamine 6-phosphate => alpha-D-Glucosamine 1-phosphate. alpha-D-Glucosamine 1-phosphate <=> D-Glucosamine 6-phosphate (R02060, EC 5.4.2.10). Catalysed by phosphoglucosamine mutase: D174_07295.
(3) alpha-D-Glucosamine 1-phosphate => N-Acetyl-alpha-D-glucosamine 1-phosphate. Acetyl-CoA + alpha-D-Glucosamine 1-phosphate <=> CoA + N-Acetyl-alpha-D-glucosamine 1-phosphate (R05332, EC 2.3.1.157). Catalysed by bifunctional UDP-N-acetylglucosamine pyrophosphorylase / glucosamine-1-phosphate N-acetyltransferase: glmU (D174_22110).
(4) N-Acetyl-alpha-D-glucosamine 1-phosphate => UDP-N-acetyl-alpha-D-glucosamine. UTP + N-Acetyl-alpha-D-glucosamine 1-phosphate <=> Diphosphate + UDP-N-acetyl-alpha-D-glucosamine (R00416, EC 2.7.7.23). Catalysed by bifunctional UDP-N-acetylglucosamine pyrophosphorylase / glucosamine-1-phosphate N-acetyltransferase: glmU.
(5) UDP-N-acetyl-alpha-D-glucosamine => UDP-N-acetyl-3-(1-carboxyvinyl)-D-glucosamine. Phosphoenolpyruvate + UDP-N-acetyl-alpha-D-glucosamine <=> UDP-N-acetyl-3-(1-carboxyvinyl)-D-glucosamine + Orthophosphate (R00660, EC 2.5.1.7). Catalysed by UDP-N-acetylglucosamine 1-carboxyvinyltransferase: D174_20160.
(6) UDP-N-acetyl-3-(1-carboxyvinyl)-D-glucosamine => UDP-N-acetylmuramate. UDP-N-acetylmuramate + NAD+ <=> UDP-N-acetyl-3-(1-carboxyvinyl)-D-glucosamine + NADH + H+ (R03191, EC 1.3.1.98). Catalysed by UDP-N-acetylmuramate dehydrogenase: murB (D174_05370). Alternatively: UDP-N-acetylmuramate + NADP+ <=> UDP-N-acetyl-3-(1-carboxyvinyl)-D-glucosamine + NADPH + H+ (R03192, EC 1.3.1.98). Catalysed by UDP-N-acetylmuramate dehydrogenase: murB.

Reaction sequence 2:
(1) alpha-D-Glucose => alpha-D-Glucose 6-phosphate. ATP + alpha-D-Glucose <=> ADP + alpha-D-Glucose 6-phosphate (R01786, EC 2.7.1.2). Catalysed by glucokinase: D174_06430. Alternatively: Polyphosphate + alpha-D-Glucose <=> Polyphosphate + alpha-D-Glucose 6-phosphate (R02189, EC 2.7.1.63). Catalysed by polyphosphate glucokinase: D174_26405.
(2) alpha-D-Glucose 6-phosphate => D-Glucose 1-phosphate. D-Glucose 1-phosphate <=> alpha-D-Glucose 6-phosphate (R00959, EC 5.4.2.2). Catalysed by phosphoglucomutase: D174_09975.
(3) D-Glucose 1-phosphate => UDP-glucose. UTP + D-Glucose 1-phosphate <=> Diphosphate + UDP-glucose (R00289, EC 2.7.7.9). Catalysed by UTP--glucose-1-phosphate uridylyltransferase: D174_22360.

Reaction sequence 3:
(1) D-Glucose 1-phosphate => dTDP-glucose. dTTP + D-Glucose 1-phosphate <=> Diphosphate + dTDP-glucose (R02328, EC 2.7.7.24). Catalysed by glucose-1-phosphate thymidylyltransferase: D174_04320, D174_06295.
(2) dTDP-glucose => dTDP-4-oxo-6-deoxy-D-glucose. dTDP-glucose <=> dTDP-4-oxo-6-deoxy-D-glucose + H2O (R06513, EC 4.2.1.46). Catalysed by dTDP-glucose 4,6-dehydratase: D174_06300, D174_07000, D174_24335.
(3) dTDP-4-oxo-6-deoxy-D-glucose <=> dTDP-4-dehydro-beta-L-rhamnose (R06514, EC 5.1.3.13). Catalysed by dTDP-4-dehydrorhamnose 3,5-epimerase: D174_06995; dTDP-4-dehydrorhamnose 3,5-epimerase/reductase: D174_06305.
(4) dTDP-4-dehydro-beta-L-rhamnose => dTDP-L-rhamnose. dTDP-L-rhamnose + NADP+ <=> dTDP-4-dehydro-beta-L-rhamnose + NADPH + H+ (R02777, EC 1.1.1.133). Catalysed by dTDP-4-dehydrorhamnose reductase: D174_08400; dTDP-4-dehydrorhamnose 3,5-epimerase/reductase: D174_06305.

Reaction sequence 4:
(1) D-Fructose 6-phosphate <=> D-Mannose 6-phosphate. D-Mannose 6-phosphate <=> D-Fructose 6-phosphate (R00772, EC 5.3.1.8). Catalysed by mannose-6-phosphate isomerase: D174_08455.
(2) D-Mannose 6-phosphate <=> D-Mannose 1-phosphate (R01818, EC 5.4.2.8). Catalysed by phosphomannomutase: D174_08000, manB (D174_08445).
(3) D-Mannose 1-phosphate => GDP-mannose. GTP + D-Mannose 1-phosphate <=> Diphosphate + GDP-mannose (R00885, EC 2.7.7.13). Catalysed by mannose-1-phosphate guanylyltransferase: D174_08410.

Reaction sequence 5:
(1) UDP-glucose <=> UDP-alpha-D-galactose (R00291, EC 5.1.3.2). Catalysed by UDP-glucose 4-epimerase: D174_05450, D174_24425, D174_25195.
(2) UDP-alpha-D-galactose <=> UDP-alpha-D-galactofuranose (R00505, EC 5.4.99.9). Catalysed by UDP-galactopyranose mutase: D174_00470.

Further reactions:
* UDP-glucose => UDP-glucuronate. UDP-glucose + H2O + 2 NAD+ <=> UDP-glucuronate + 2 NADH + 2 H+ (R00286, EC 1.1.1.22). Catalysed by UDPglucose 6-dehydrogenase: D174_13640, D174_24330.
* D-Glucose 1-phosphate => ADP-glucose. ATP + D-Glucose 1-phosphate <=> Diphosphate + ADP-glucose (R00948, EC 2.7.7.27). Catalysed by glucose-1-phosphate adenylyltransferase: D174_20765.
* GDP-mannose => GDP-D-mannuronate. GDP-mannose + H2O + 2 NAD+ <=> GDP-D-mannuronate + 2 NADH + 2 H+ (R00880, EC 1.1.1.132). Catalysed by GDP-mannose 6-dehydrogenase: D174_24385.
* dTDP-6-deoxy-beta-L-talose <=> dTDP-L-rhamnose (R10279, EC 5.1.3.25). Catalysed by dTDP-L-rhamnose 4-epimerase: D174_05620.
* alpha-D-Glucose 6-phosphate <=> D-Fructose 6-phosphate (R13199, EC 5.3.1.9). Catalysed by glucose-6-phosphate isomerase: D174_22555.
* UDP-L-arabinose <=> UDP-L-arabinofuranose (R09009, EC 5.4.99.9). Catalysed by UDP-galactopyranose mutase: D174_00470.

Name of this pathway: Biosynthesis of nucleotide sugars - Mycolicibacterium neoaurum VKM Ac-1815D
KEGG pathway mne01250
Class: Pathway map

Modules complete in this genome:
* UDP-Glc biosynthesis, Glc => UDP-Glc (M00549)
* dTDP-L-Rha biosynthesis, Glc-1P => dTDP-L-Rha (M00793)
* UDP-GlcNAc biosynthesis, prokaryotes, Fru-6P => UDP-GlcNAc (M00909)
* UDP-MurNAc biosynthesis, Fru-6P => UDP-MurNAc (M00995)
* UDP-Galf biosynthesis, UDP-Glc => UDP-Galf (M01004)
* GDP-Man biosynthesis, Fru-6P => GDP-Man (M01000)
